fatty acid alpha-oxidation I (plants) in an organism or community that the file does not name
Subsystem of bsubtilis (hollowjellyfish0405/GEM-Analysis-gapseq-AlphaGEM-Zebrafish), a genome-scale metabolic model of an organism or community that the file does not name. It holds 23 reactions and 11 genes.

1. 2,5-dioxopentanoate:NADP+ 5-oxidoreductase, EC 1.2.1.26
   H2O + NADP + 2,5-Dioxopentanoate <=> 2 H+ + 2-Oxoglutarate + NADPH  (cytosol)
   Genes: sp_O06478_O06478 or sp_O34660_O34660 or sp_P39616_P39616 or sp_P39634_P39634 or sp_P42236_P42236 or sp_P42412_P42412 or sp_P46329_P46329 or sp_P71016_P71016 or sp_P94358_P94358 or sp_P94391_P94391 or sp_P94428_P94428

2. Acetaldehyde:NAD+ oxidoreductase, EC 1.2.1.3, 1.1.1.70
   H2O + NAD + Acetaldehyde => 2 H+ + NADH + Acetate  (cytosol)
   Genes: sp_O06478_O06478 or sp_O34660_O34660 or sp_P39616_P39616 or sp_P39634_P39634 or sp_P42236_P42236 or sp_P42412_P42412 or sp_P46329_P46329 or sp_P71016_P71016 or sp_P94358_P94358 or sp_P94391_P94391 or sp_P94428_P94428

3. 3-aminopropanal:NAD+ oxidoreductase, EC 1.2.1.3, 1.1.1.70
   2 H+ + NADH + beta-Alanine <=> H2O + NAD + 3-Aminopropanal  (cytosol)
   Genes: sp_O06478_O06478 or sp_O34660_O34660 or sp_P39616_P39616 or sp_P39634_P39634 or sp_P42236_P42236 or sp_P42412_P42412 or sp_P46329_P46329 or sp_P71016_P71016 or sp_P94358_P94358 or sp_P94391_P94391 or sp_P94428_P94428

4. D-Glyceraldehyde:NAD+ oxidoreductase, EC 1.2.1.3, 1.1.1.70
   H2O + NAD + D-Glyceraldehyde => 2 H+ + NADH + Glycerate  (cytosol)
   Genes: sp_O06478_O06478 or sp_O34660_O34660 or sp_P39616_P39616 or sp_P39634_P39634 or sp_P42236_P42236 or sp_P42412_P42412 or sp_P46329_P46329 or sp_P71016_P71016 or sp_P94358_P94358 or sp_P94391_P94391 or sp_P94428_P94428

5. 4-Aminobutyraldehyde:NAD+ oxidoreductase, EC 1.2.1.3, 1.1.1.70
   H2O + NADP + 4-Aminobutanal => 2 H+ + NADPH + GABA  (cytosol)
   Genes: sp_O06478_O06478 or sp_O34660_O34660 or sp_P39616_P39616 or sp_P39634_P39634 or sp_P42236_P42236 or sp_P42412_P42412 or sp_P46329_P46329 or sp_P71016_P71016 or sp_P94358_P94358 or sp_P94391_P94391 or sp_P94428_P94428

6. 4-aminobutanal:NAD+ 1-oxidoreductase, EC 1.2.1.3, 1.1.1.70
   H2O + NAD + 4-Aminobutanal => 2 H+ + NADH + GABA  (cytosol)
   Genes: sp_O06478_O06478 or sp_O34660_O34660 or sp_P39616_P39616 or sp_P39634_P39634 or sp_P42236_P42236 or sp_P42412_P42412 or sp_P46329_P46329 or sp_P71016_P71016 or sp_P94358_P94358 or sp_P94391_P94391 or sp_P94428_P94428

7. Indole-3-acetaldehyde:NAD+ oxidoreductase, EC 1.2.1.3, 1.1.1.70
   H2O + NAD + Indoleacetaldehyde <=> 2 H+ + NADH + Indoleacetate  (cytosol)
   Genes: sp_O06478_O06478 or sp_O34660_O34660 or sp_P39616_P39616 or sp_P39634_P39634 or sp_P42236_P42236 or sp_P42412_P42412 or sp_P46329_P46329 or sp_P71016_P71016 or sp_P94358_P94358 or sp_P94391_P94391 or sp_P94428_P94428

8. 2-Propyn-1-al:NAD+ oxidoreductase, EC 1.2.1.3, 1.1.1.70
   H2O + NAD + 2-Propyn-1-al <=> 2 H+ + NADH + Propynoate  (cytosol)
   Genes: sp_O06478_O06478 or sp_O34660_O34660 or sp_P39616_P39616 or sp_P39634_P39634 or sp_P42236_P42236 or sp_P42412_P42412 or sp_P46329_P46329 or sp_P71016_P71016 or sp_P94358_P94358 or sp_P94391_P94391 or sp_P94428_P94428

9. D-Glucuronolactone:NAD+ oxidoreductase, EC 1.2.1.3, 1.1.1.70
   2 H2O + NAD + Glucurone => 3 H+ + NADH + D-Glucarate  (cytosol)
   Genes: sp_O06478_O06478 or sp_O34660_O34660 or sp_P39616_P39616 or sp_P39634_P39634 or sp_P42236_P42236 or sp_P42412_P42412 or sp_P46329_P46329 or sp_P71016_P71016 or sp_P94358_P94358 or sp_P94391_P94391 or sp_P94428_P94428

10. 4-Trimethylammoniobutanal:NAD+ 1-oxidoreductase, EC 1.2.1.47
   H2O + NAD + 4-Trimethylammoniobutanal <=> 2 H+ + NADH + gamma-butyrobetaine  (cytosol)
   Genes: sp_O06478_O06478 or sp_O34660_O34660 or sp_P39616_P39616 or sp_P39634_P39634 or sp_P42236_P42236 or sp_P42412_P42412 or sp_P46329_P46329 or sp_P71016_P71016 or sp_P94358_P94358 or sp_P94391_P94391 or sp_P94428_P94428

11. 3,4-Dihydroxyphenylacetaldehyde:NAD+ oxidoreductase, EC 1.2.1.29
   H2O + NAD + Protocatechuatealdehyde <=> 2 H+ + NADH + Homoprotocatechuate  (cytosol)
   Genes: sp_O06478_O06478 or sp_O34660_O34660 or sp_P39616_P39616 or sp_P39634_P39634 or sp_P42236_P42236 or sp_P42412_P42412 or sp_P46329_P46329 or sp_P71016_P71016 or sp_P94358_P94358 or sp_P94391_P94391 or sp_P94428_P94428

12. (S)-Methylmalonate semialdehyde:NAD+ oxidoreductase, EC 1.2.1.3, 1.1.1.70
   H2O + NAD + 3-Oxo-2-methylpropanoate <=> 2 H+ + NADH + Methylmalonate  (cytosol)
   Genes: sp_O06478_O06478 or sp_O34660_O34660 or sp_P39616_P39616 or sp_P39634_P39634 or sp_P42236_P42236 or sp_P42412_P42412 or sp_P46329_P46329 or sp_P71016_P71016 or sp_P94358_P94358 or sp_P94391_P94391 or sp_P94428_P94428

13. Imidazole acetaldehyde:NAD+ oxidoreductase, EC 1.2.1.3, 1.1.1.70
   H2O + NAD + Imidazole acetaldehyde <=> 2 H+ + NADH + 4-Imidazoleacetate  (cytosol)
   Genes: sp_O06478_O06478 or sp_O34660_O34660 or sp_P39616_P39616 or sp_P39634_P39634 or sp_P42236_P42236 or sp_P42412_P42412 or sp_P46329_P46329 or sp_P71016_P71016 or sp_P94358_P94358 or sp_P94391_P94391 or sp_P94428_P94428

14. 3alpha,7alpha-Dihydroxy-5beta-cholestan-26-al:NAD+ oxidoreductase, EC 1.2.1.3, 1.1.1.70
   H2O + NAD + 3alpha,7alpha-Dihydroxy-5beta-cholestan-26-al <=> 2 H+ + NADH + 3alpha,7alpha-Dihydroxy-5beta-cholestanate  (cytosol)
   Genes: sp_O06478_O06478 or sp_O34660_O34660 or sp_P39616_P39616 or sp_P39634_P39634 or sp_P42236_P42236 or sp_P42412_P42412 or sp_P46329_P46329 or sp_P71016_P71016 or sp_P94358_P94358 or sp_P94391_P94391 or sp_P94428_P94428

15. 3,4-Dihydroxymandelaldehyde:NAD+ oxidoreductase, EC 1.2.1.3, 1.1.1.70
   H2O + NAD + 3,4-Dihydroxymandelaldehyde <=> 2 H+ + NADH + Dihydroxymandelic acid  (cytosol)
   Genes: sp_O06478_O06478 or sp_O34660_O34660 or sp_P39616_P39616 or sp_P39634_P39634 or sp_P42236_P42236 or sp_P42412_P42412 or sp_P46329_P46329 or sp_P71016_P71016 or sp_P94358_P94358 or sp_P94391_P94391 or sp_P94428_P94428

16. 3-Methoxy-4-hydroxyphenylglycolaldehyde:NAD+ oxidoreductase, EC 1.2.1.3, 1.1.1.70
   H2O + NAD + 3-Methoxy-4-hydroxyphenylglycolaldehyde <=> 2 H+ + NADH + Vanillylmandelic acid  (cytosol)
   Genes: sp_O06478_O06478 or sp_O34660_O34660 or sp_P39616_P39616 or sp_P39634_P39634 or sp_P42236_P42236 or sp_P42412_P42412 or sp_P46329_P46329 or sp_P71016_P71016 or sp_P94358_P94358 or sp_P94391_P94391 or sp_P94428_P94428

17. 5-Hydroxyindoleacetaldehyde:NAD+ oxidoreductase, EC 1.2.1.3, 1.1.1.70
   H2O + NAD + 5-Hydroxyindoleacetaldehyde <=> 2 H+ + NADH + 5-Hydroxyindoleacetate  (cytosol)
   Genes: sp_O06478_O06478 or sp_O34660_O34660 or sp_P39616_P39616 or sp_P39634_P39634 or sp_P42236_P42236 or sp_P42412_P42412 or sp_P46329_P46329 or sp_P71016_P71016 or sp_P94358_P94358 or sp_P94391_P94391 or sp_P94428_P94428

18. N4-Acetylaminobutanal:NAD+ oxidoreductase, EC 1.2.1.3, 1.1.1.70
   H2O + NAD + N4-Acetylaminobutanal <=> 2 H+ + NADH + 4-Acetamidobutanoate  (cytosol)
   Genes: sp_O06478_O06478 or sp_O34660_O34660 or sp_P39616_P39616 or sp_P39634_P39634 or sp_P42236_P42236 or sp_P42412_P42412 or sp_P46329_P46329 or sp_P71016_P71016 or sp_P94358_P94358 or sp_P94391_P94391 or sp_P94428_P94428

19. Chloroacetaldehyde:NAD+ oxidoreductase, EC 1.2.1.3, 1.1.1.70
   H2O + NAD + 2-Chloroethanal <=> 2 H+ + NADH + Chloroacetic acid  (cytosol)
   Genes: sp_O06478_O06478 or sp_O34660_O34660 or sp_P39616_P39616 or sp_P39634_P39634 or sp_P42236_P42236 or sp_P42412_P42412 or sp_P46329_P46329 or sp_P71016_P71016 or sp_P94358_P94358 or sp_P94391_P94391 or sp_P94428_P94428

20. Aldehyde:NAD+ oxidoreductase, EC 1.2.1.3, 1.1.1.70
   H2O + NAD + Perillaldehyde <=> 2 H+ + NADH + Perillic acid  (cytosol)
   Genes: sp_O06478_O06478 or sp_O34660_O34660 or sp_P39616_P39616 or sp_P39634_P39634 or sp_P42236_P42236 or sp_P42412_P42412 or sp_P46329_P46329 or sp_P71016_P71016 or sp_P94358_P94358 or sp_P94391_P94391 or sp_P94428_P94428

21. 1-octanal dehydrogenase (NAD+), EC 1.2.1.3, 1.1.1.70
   H2O + NAD + octanal <=> 2 H+ + NADH + octanoate  (cytosol)
   Genes: sp_O06478_O06478 or sp_O34660_O34660 or sp_P39616_P39616 or sp_P39634_P39634 or sp_P42236_P42236 or sp_P42412_P42412 or sp_P46329_P46329 or sp_P71016_P71016 or sp_P94358_P94358 or sp_P94391_P94391 or sp_P94428_P94428

22. fatty aldehyde dehydrogenase, EC 1.2.1.3, 1.1.1.70
   H2O + NAD + 1-Octanal <=> 2 H+ + NADH + octanoate  (cytosol)
   Genes: sp_O06478_O06478 or sp_O34660_O34660 or sp_P39616_P39616 or sp_P39634_P39634 or sp_P42236_P42236 or sp_P42412_P42412 or sp_P46329_P46329 or sp_P71016_P71016 or sp_P94358_P94358 or sp_P94391_P94391 or sp_P94428_P94428

23. 3-Butyn-1-al:NAD+ oxidoreductase, EC 1.2.1.3, 1.1.1.70
   H2O + NAD + 3-Butyn-1-al <=> 2 H+ + NADH + 3-Butynoate  (cytosol)
   Genes: sp_O06478_O06478 or sp_O34660_O34660 or sp_P39616_P39616 or sp_P39634_P39634 or sp_P42236_P42236 or sp_P42412_P42412 or sp_P46329_P46329 or sp_P71016_P71016 or sp_P94358_P94358 or sp_P94391_P94391 or sp_P94428_P94428